1261060.4 (emmamglass/bacterialvaginosis_interactions): Valine, leucine and isoleucine degradation
Organism: Gardnerella vaginalis JCP7672
4 reactions and 3 genes.
The model file names no subsystems; reactions are grouped by the subsystem or pathway that their identifiers have in BiGG, VMH, KEGG or MetaCyc, so a group may be only a fragment of its pathway.
Gene identifiers with a prefix, such as gvg:HMPREF0421_21230, appear to be sequence matches in KEGG and can belong to other species.

reaction | equation | compartment | EC | gene rule | PMID
rxn20619_c: Propionyl-Coa Carboxylase | Propionyl-CoA + ATP + H2CO3 → D-methylmalonyl-CoA + ADP + Phosphate + H+ | cytosol | 6.4.1.3 | gvg:HMPREF0421_21230 or gvh:HMPREF9231_0304 | -
rxn38055_c: Valine Transaminase | 2-Oxoglutarate + L-Valine ⇌ L-Glutamate + 3-Methyl-2-oxobutanoate | cytosol | 2.6.1.42, 2.6.1.6 | gvg:HMPREF0421_20722 | -
rxn38053_c: Isoleucine Transaminase | L-Isoleucine + 2-Oxoglutarate ⇌ 3MOP + L-Glutamate | cytosol | 2.6.1.42 | gvg:HMPREF0421_20722 | -
rxn38054_c: BRANCHED-CHAINAMINOTRANSFERLEU-RXN | L-Leucine + 2-Oxoglutarate ⇌ 4MOP + L-Glutamate | cytosol | 2.6.1.42, 2.6.1.6, 2.6.1.67 | gvg:HMPREF0421_20722 | -